One subsystem of FP (mendessoares/MMinte), a genome-scale metabolic model of an organism or community that the file does not name: 97 reactions and 118 genes.
The model file names no subsystems; reactions are grouped by the subsystem or pathway that their identifiers have in BiGG, VMH, KEGG or MetaCyc, so a group may be only a fragment of its pathway.

1. 4-aminobenzoic acid transport via proton symport reversible
   4-Aminobenzoate [extracellular space] + H+ [extracellular space] <-> 4-Aminobenzoate [cytosol] + H+ [cytosol]

2. N-acetyl-L-aspartate export
   acasp [cytosol] -> acasp [extracellular space]

3. N-Acetyl-D-glucosamine transport via PEP:Pyr PTS
   N-Acetyl-D-glucosamine [extracellular space] + Phosphoenolpyruvate [cytosol] -> N-Acetyl-D-glucosamine 6-phosphate [cytosol] + Pyruvate [[]
   Genes: FAEPRAA2165_00111 and FAEPRAA2165_00675 and FAEPRAA2165_03527 and FAEPRAA2165_00673 and FAEPRAA2165_00107

4. N-acetylglutamate export
   N-Acetyl-L-glutamate [cytosol] -> N-Acetyl-L-glutamate [extracellular space]

5. Adenosylcobalamin transport via ABC system
   Adenosylcobalamin [extracellular space] + ATP C10H12N5O13P3 [cytosol] + H2O [cytosol] -> Adenosylcobalamin [cytosol] + ADP C10H12N5O10P2 [cytosol] + H+ [cytosol] + Phosphate [cytosol]
   Genes: FAEPRAA2165_03108 and FAEPRAA2165_03107 and FAEPRAA2165_02910 and FAEPRAA2165_03110

6. phosphoribosylaminoimidazole carboxylase
   5-amino-1-(5-phospho-D-ribosyl)imidazole [[] + ATP C10H12N5O13P3 [cytosol] + Bicarbonate [cytosol] <-> 5-phosphoribosyl-5-carboxyaminoimidazole [cytosol] + ADP C10H12N5O10P2 [cytosol] + H+ [cytosol] + Phosphate [cytosol]
   Genes: FAEPRAA2165_01355

7. L-alanine export via diffusion
   ala-L [cytosol] -> ala-L [extracellular space]

8. L-arabinose transport via ABC system, EC 3.6.3.17
   arab-L [extracellular space] + ATP C10H12N5O13P3 [cytosol] + H2O [cytosol] -> ADP C10H12N5O10P2 [cytosol] + arab-L [cytosol] + H+ [cytosol] + Phosphate [cytosol]
   Genes: FAEPRAA2165_03096 or (FAEPRAA2165_01979 and FAEPRAA2165_01980 and FAEPRAA2165_01981)

9. L-asparagine reversible transport via proton symport
   asn-L [extracellular space] + H+ [extracellular space] <-> asn-L [cytosol] + H+ [cytosol]

10. Arsenate transport via permease
   Arsenate [extracellular space] <-> Arsenate [cytosol]
   Genes: FAEPRAA2165_00621

11. L-aspartate reversible transport via proton symport
   asp-L [extracellular space] + H+ [extracellular space] <-> asp-L [cytosol] + H+ [cytosol]

12. Butyrate transport via diffusion (reversible)
   Butyrate (n-C4:0) [extracellular space] <-> Butyrate (n-C4:0) [cytosol]

13. Cob(II)alamin transport via ABC system
   ATP C10H12N5O13P3 [cytosol] + Cob II alamin C62H88CoN13O14P [extracellular space] + H2O [cytosol] -> ADP C10H12N5O10P2 [cytosol] + Cob II alamin C62H88CoN13O14P [cytosol] + H+ [cytosol] + Phosphate [cytosol]
   Genes: FAEPRAA2165_03108 and FAEPRAA2165_03107 and FAEPRAA2165_02910 and FAEPRAA2165_03110

14. cadmium transport out via ABC system, EC 3.6.3.3, 3.6.3.46
   ATP C10H12N5O13P3 [cytosol] + Cadmium [cytosol] + H2O [cytosol] -> ADP C10H12N5O10P2 [cytosol] + Cadmium [extracellular space] + H+ [cytosol] + Phosphate [cytosol]
   Genes: FAEPRAA2165_00119 or (FAEPRAA2165_01523 and FAEPRAA2165_03204) or FAEPRAA2165_03256 or FAEPRAA2165_01523

15. Cellobiose transport via ATP transporter
   ATP C10H12N5O13P3 [cytosol] + Cellobiose [extracellular space] + H2O [cytosol] -> ADP C10H12N5O10P2 [cytosol] + Cellobiose [cytosol] + H+ [cytosol] + Phosphate [cytosol]

16. Capsular polysaccharide synthesis (F. prausnitzii, putative)
   DTDP-L-rhamnose [cytosol] + UDP-N-acetyl-D-galactosamine [cytosol] + UDPglucose [cytosol] + UDP-D-galacto-1,4-furanose [[] -> cps_fp [cytosol]
   Genes: FAEPRAA2165_00979 and FAEPRAA2165_02449 and FAEPRAA2165_02448 and FAEPRAA2165_00988 and FAEPRAA2165_00975 and FAEPRAA2165_00974 and FAEPRAA2165_00986

17. Capsular polysaccharide export (F. prausnitzii, putative)
   ATP C10H12N5O13P3 [cytosol] + cps_fp [cytosol] + H2O [cytosol] -> ADP C10H12N5O10P2 [cytosol] + cps_fp [extracellular space] + H+ [cytosol] + Phosphate [cytosol]
   Genes: FAEPRAA2165_02980

18. chlorideion transport out via diffusion
   Chloride [extracellular space] <-> Chloride [cytosol]
   Genes: FAEPRAA2165_02662

19. (S)-Dihydrooroate export
   (S)-Dihydroorotate [cytosol] -> (S)-Dihydroorotate [extracellular space]

20. iron (II) transport via ABC system
   ATP C10H12N5O13P3 [cytosol] + Fe2+ [extracellular space] + H2O [cytosol] -> ADP C10H12N5O10P2 [cytosol] + Fe2+ [cytosol] + H+ [cytosol] + Phosphate [cytosol]
   Genes: FAEPRAA2165_00214 or FAEPRAA2165_01056 or FAEPRAA2165_01057

21. iron transport from ferric-dicitrate via ABC system
   ATP C10H12N5O13P3 [cytosol] + Fe(III)dicitrate [extracellular space] + H2O [cytosol] -> ADP C10H12N5O10P2 [cytosol] + 2 Citrate [cytosol] + Iron (Fe3+) [cytosol] + H+ [cytosol] + Phosphate [cytosol]
   Genes: FAEPRAA2165_03108

22. iron (III) transport via ABC system, EC 3.6.3.30
   ATP C10H12N5O13P3 [cytosol] + Iron (Fe3+) [extracellular space] + H2O [cytosol] -> ADP C10H12N5O10P2 [cytosol] + Iron (Fe3+) [cytosol] + H+ [cytosol] + Phosphate [cytosol]
   Genes: FAEPRAA2165_03108

23. iron (III) dicitrate transport via ABC system
   ATP C10H12N5O13P3 [cytosol] + 2 Citrate [extracellular space] + Iron (Fe3+) [extracellular space] + H2O [cytosol] -> ADP C10H12N5O10P2 [cytosol] + 2 Citrate [cytosol] + Iron (Fe3+) [cytosol] + H+ [cytosol] + Phosphate [cytosol]
   Genes: FAEPRAA2165_03108

24. D-fructose transport via PEP:Pyr PTS
   D-Fructose [extracellular space] + Phosphoenolpyruvate [cytosol] -> D-Fructose 1-phosphate [cytosol] + Pyruvate [[]
   Genes: FAEPRAA2165_00111 and FAEPRAA2165_00675 and FAEPRAA2165_00673 and FAEPRAA2165_00736

25. galacturonate transport in via proton symport
   D-Galacturonate [[] + H+ [cytosol] <-> D-Galacturonate [[] + H+ [extracellular space]

26. D-galactose transport via ABC system, EC 3.6.3.17
   ATP C10H12N5O13P3 [cytosol] + D-Galactose [extracellular space] + H2O [cytosol] -> ADP C10H12N5O10P2 [cytosol] + D-Galactose [cytosol] + H+ [cytosol] + Phosphate [cytosol]
   Genes: FAEPRAA2165_01138 and FAEPRAA2165_01139 and FAEPRAA2165_01137

27. D-glucosamine transport via PEP:Pyr PTS
   D-Glucosamine [extracellular space] + Phosphoenolpyruvate [cytosol] -> D-Glucosamine 6-phosphate [cytosol] + Pyruvate [[]

28. glucuronate transport in via proton symport
   D-Glucuronate [[] + H+ [extracellular space] <-> D-Glucuronate [[] + H+ [cytosol]

29. D-glucose transport via ABC system, EC 3.6.3.17
   ATP C10H12N5O13P3 [cytosol] + glc-D [extracellular space] + H2O [cytosol] -> ADP C10H12N5O10P2 [cytosol] + glc-D [cytosol] + H+ [cytosol] + Phosphate [cytosol]
   Genes: FAEPRAA2165_03096 or (FAEPRAA2165_01979 and FAEPRAA2165_01980 and FAEPRAA2165_01981)

30. D-glucose transport via PEP:Pyr PTS
   glc-D [extracellular space] + Phosphoenolpyruvate [cytosol] -> D-Glucose 6-phosphate [cytosol] + Pyruvate [[]
   Genes: FAEPRAA2165_00657 and FAEPRAA2165_00287 and FAEPRAA2165_00111 and FAEPRAA2165_00675 and FAEPRAA2165_00673

31. L-glutamate transport via proton symport, reversible
   glu-L [extracellular space] + H+ [extracellular space] <-> glu-L [cytosol] + H+ [cytosol]

32. sn-Glycerol 3-phosphate transport via ABC system, EC 3.6.3.20
   ATP C10H12N5O13P3 [cytosol] + Glycerol 3-phosphate [extracellular space] + H2O [cytosol] -> ADP C10H12N5O10P2 [cytosol] + Glycerol 3-phosphate [cytosol] + H+ [cytosol] + Phosphate [cytosol]
   Genes: FAEPRAA2165_00738

33. Glycerate transport in via proton symport reversible
   (R)-Glycerate [extracellular space] + H+ [extracellular space] <-> (R)-Glycerate [cytosol] + H+ [cytosol]

34. Glycylglycine transport via ABC system
   ATP C10H12N5O13P3 [cytosol] + Glycylglycine C4H8N2O3 [extracellular space] + H2O [cytosol] -> ADP C10H12N5O10P2 [cytosol] + Glycylglycine C4H8N2O3 [cytosol] + H+ [cytosol] + Phosphate [cytosol]
   Genes: (FAEPRAA2165_03219 and FAEPRAA2165_03226 and FAEPRAA2165_03227 and FAEPRAA2165_03228) or (FAEPRAA2165_01210 and FAEPRAA2165_01211 and FAEPRAA2165_01212 and FAEPRAA2165_01213) or (FAEPRAA2165_01170 and FAEPRAA2165_01171 and FAEPRAA2165_01172 and FAEPRAA2165_01173) or (FAEPRAA2165_01378 and FAEPRAA2165_01379 and FAEPRAA2165_01380 and FAEPRAA2165_01381 and FAEPRAA2165_01382) or FAEPRAA2165_01809 or FAEPRAA2165_01555

35. Glycylleucine transport via ABC system
   ATP C10H12N5O13P3 [cytosol] + Glycylleucine [extracellular space] + H2O [cytosol] -> ADP C10H12N5O10P2 [cytosol] + Glycylleucine [cytosol] + H+ [cytosol] + Phosphate [cytosol]
   Genes: (FAEPRAA2165_03219 and FAEPRAA2165_03226 and FAEPRAA2165_03227 and FAEPRAA2165_03228) or (FAEPRAA2165_01210 and FAEPRAA2165_01211 and FAEPRAA2165_01212 and FAEPRAA2165_01213) or (FAEPRAA2165_01170 and FAEPRAA2165_01171 and FAEPRAA2165_01172 and FAEPRAA2165_01173) or (FAEPRAA2165_01378 and FAEPRAA2165_01379 and FAEPRAA2165_01380 and FAEPRAA2165_01381 and FAEPRAA2165_01382) or FAEPRAA2165_01809 or FAEPRAA2165_01555

36. Glycyl-L-tyrosine transport via ABC system
   ATP C10H12N5O13P3 [cytosol] + glytyr [[] + H2O [cytosol] -> ADP C10H12N5O10P2 [cytosol] + glytyr [[] + H+ [cytosol] + Phosphate [cytosol]
   Genes: (FAEPRAA2165_03219 and FAEPRAA2165_03226 and FAEPRAA2165_03227 and FAEPRAA2165_03228) or (FAEPRAA2165_01210 and FAEPRAA2165_01211 and FAEPRAA2165_01212 and FAEPRAA2165_01213) or (FAEPRAA2165_01170 and FAEPRAA2165_01171 and FAEPRAA2165_01172 and FAEPRAA2165_01173) or (FAEPRAA2165_01378 and FAEPRAA2165_01379 and FAEPRAA2165_01380 and FAEPRAA2165_01381 and FAEPRAA2165_01382) or FAEPRAA2165_01809 or FAEPRAA2165_01555

37. Glycine export via diffusion
   Glycine [cytosol] -> Glycine [extracellular space]

38. Kestopentaose  import through ABC transport system
   ATP C10H12N5O13P3 [cytosol] + H2O [cytosol] + kestopt [extracellular space] -> ADP C10H12N5O10P2 [cytosol] + H+ [cytosol] + kestopt [cytosol] + Phosphate [cytosol]
   Genes: FAEPRAA2165_02762 and FAEPRAA2165_02763 and FAEPRAA2165_02764

39. Kestotetraose  import through ABC transport system
   ATP C10H12N5O13P3 [cytosol] + H2O [cytosol] + kestottr [[] -> ADP C10H12N5O10P2 [cytosol] + H+ [cytosol] + kestottr [[] + Phosphate [cytosol]
   Genes: FAEPRAA2165_02762 and FAEPRAA2165_02763 and FAEPRAA2165_02764

40. Kestotetraose degradation by beta-2->1-fructanase
   3 H2O [cytosol] + kestottr [[] -> 3 D-Fructose [cytosol] + glc-D [cytosol]
   Genes: FAEPRAA2165_02761

41. Kestose  import through ABC transport system
   ATP C10H12N5O13P3 [cytosol] + H2O [cytosol] + kesto [extracellular space] -> ADP C10H12N5O10P2 [cytosol] + H+ [cytosol] + kesto [cytosol] + Phosphate [cytosol]
   Genes: FAEPRAA2165_02762 and FAEPRAA2165_02763 and FAEPRAA2165_02764

42. lactose transport via ABC system (import)
   ATP C10H12N5O13P3 [cytosol] + H2O [cytosol] + Lactose C12H22O11 [extracellular space] -> ADP C10H12N5O10P2 [cytosol] + H+ [cytosol] + Lactose C12H22O11 [cytosol] + Phosphate [cytosol]

43. L-cysteate transport via ABC system
   L-Cysteate [extracellular space] + ATP C10H12N5O13P3 [cytosol] + H2O [cytosol] -> L-Cysteate [cytosol] + ADP C10H12N5O10P2 [cytosol] + H+ [cytosol] + Phosphate [cytosol]
   Genes: FAEPRAA2165_00357 and FAEPRAA2165_00359

44. L-Leucylglycine transport via ABC system
   ATP C10H12N5O13P3 [cytosol] + H2O [cytosol] + Leucylglycine [extracellular space] -> ADP C10H12N5O10P2 [cytosol] + H+ [cytosol] + Leucylglycine [cytosol] + Phosphate [cytosol]
   Genes: (FAEPRAA2165_03219 and FAEPRAA2165_03226 and FAEPRAA2165_03227 and FAEPRAA2165_03228) or (FAEPRAA2165_01210 and FAEPRAA2165_01211 and FAEPRAA2165_01212 and FAEPRAA2165_01213) or (FAEPRAA2165_01170 and FAEPRAA2165_01171 and FAEPRAA2165_01172 and FAEPRAA2165_01173) or (FAEPRAA2165_01378 and FAEPRAA2165_01379 and FAEPRAA2165_01380 and FAEPRAA2165_01381 and FAEPRAA2165_01382) or FAEPRAA2165_01809 or FAEPRAA2165_01555

45. L-leucyl-L-leucine transport via ABC system
   ATP C10H12N5O13P3 [cytosol] + H2O [cytosol] + Leucylleucine [extracellular space] -> ADP C10H12N5O10P2 [cytosol] + H+ [cytosol] + Leucylleucine [cytosol] + Phosphate [cytosol]
   Genes: (FAEPRAA2165_03219 and FAEPRAA2165_03226 and FAEPRAA2165_03227 and FAEPRAA2165_03228) or (FAEPRAA2165_01210 and FAEPRAA2165_01211 and FAEPRAA2165_01212 and FAEPRAA2165_01213) or (FAEPRAA2165_01170 and FAEPRAA2165_01171 and FAEPRAA2165_01172 and FAEPRAA2165_01173) or (FAEPRAA2165_01378 and FAEPRAA2165_01379 and FAEPRAA2165_01380 and FAEPRAA2165_01381 and FAEPRAA2165_01382) or FAEPRAA2165_01809 or FAEPRAA2165_01555

46. L-lysine export (cytosol to extracellular)
   lys-L [cytosol] -> lys-L [extracellular space]

47. maltose transport via ABC system, EC 3.6.3.19
   ATP C10H12N5O13P3 [cytosol] + H2O [cytosol] + Maltose C12H22O11 [extracellular space] -> ADP C10H12N5O10P2 [cytosol] + H+ [cytosol] + Maltose C12H22O11 [cytosol] + Phosphate [cytosol]
   Genes: FAEPRAA2165_03096 or (FAEPRAA2165_01979 and FAEPRAA2165_01980 and FAEPRAA2165_01981)

48. maltose transport via PEP:Pyr PTS
   Maltose C12H22O11 [extracellular space] + Phosphoenolpyruvate [cytosol] -> Maltose 6'-phosphate [cytosol] + Pyruvate [[]
   Genes: FAEPRAA2165_00287 and FAEPRAA2165_00111 and FAEPRAA2165_00675 and FAEPRAA2165_00673

49. malate transport
   mal-L [extracellular space] <-> mal-L [cytosol]
   Genes: FAEPRAA2165_01191 and FAEPRAA2165_01193 and FAEPRAA2165_01190 and FAEPRAA2165_01192

50. D-mannose transport via PEP:Pyr PTS
   D-Mannose [extracellular space] + Phosphoenolpyruvate [cytosol] -> D-Mannose 6-phosphate [cytosol] + Pyruvate [[]
   Genes: (FAEPRAA2165_03526 and FAEPRAA2165_01771 and FAEPRAA2165_01768 and FAEPRAA2165_01767 and FAEPRAA2165_03525 and FAEPRAA2165_00111 and FAEPRAA2165_00675 and FAEPRAA2165_00673) or (FAEPRAA2165_01771 and FAEPRAA2165_01768 and FAEPRAA2165_00111 and FAEPRAA2165_00675 and FAEPRAA2165_01769)

51. D-methionine transport via ABC system
   ATP C10H12N5O13P3 [cytosol] + H2O [cytosol] + met-D [extracellular space] -> ADP C10H12N5O10P2 [cytosol] + H+ [cytosol] + met-D [cytosol] + Phosphate [cytosol]
   Genes: FAEPRAA2165_03033 and FAEPRAA2165_03034 and FAEPRAA2165_03035

52. L-methionine S-oxide transport via ABC system
   ATP C10H12N5O13P3 [cytosol] + H2O [cytosol] + metsox-S-L [extracellular space] -> ADP C10H12N5O10P2 [cytosol] + H+ [cytosol] + metsox-S-L [cytosol] + Phosphate [cytosol]
   Genes: FAEPRAA2165_03033 and FAEPRAA2165_03034 and FAEPRAA2165_03035

53. L-methionine R-oxide transport via ABC system
   ATP C10H12N5O13P3 [cytosol] + H2O [cytosol] + metsox-R-L [extracellular space] -> ADP C10H12N5O10P2 [cytosol] + H+ [cytosol] + metsox-R-L [cytosol] + Phosphate [cytosol]
   Genes: FAEPRAA2165_03033 and FAEPRAA2165_03034 and FAEPRAA2165_03035

54. molybdate transport via ABC system, EC 3.6.3.29
   ATP C10H12N5O13P3 [cytosol] + H2O [cytosol] + Molybdate [extracellular space] -> ADP C10H12N5O10P2 [cytosol] + H+ [cytosol] + Molybdate [cytosol] + Phosphate [cytosol]
   Genes: FAEPRAA2165_01258 and FAEPRAA2165_01259 and FAEPRAA2165_01260

55. methanesulfonate transport via ABC system (periplasm)
   ATP C10H12N5O13P3 [cytosol] + H2O [cytosol] + Methanesulfonate [extracellular space] -> ADP C10H12N5O10P2 [cytosol] + H+ [cytosol] + Methanesulfonate [cytosol] + Phosphate [cytosol]
   Genes: FAEPRAA2165_00357 and FAEPRAA2165_00359

56. NADH: quinone oxidoreductase, Na+-translocating
   Sodium [cytosol] + NADH [cytosol] + Ubiquinone-8 [cytosol] <-> Sodium [extracellular space] + NAD+ [cytosol] + Ubiquinol-8 [cytosol]
   Genes: FAEPRAA2165_02989

57. Nicotinamide transport reversible
   Nicotinamide [cytosol] <-> Nicotinamide [extracellular space]
   Genes: FAEPRAA2165_02602 and FAEPRAA2165_01816

58. L-phenylalanine reversible transport via proton symport
   H+ [extracellular space] + phe-L [extracellular space] <-> H+ [cytosol] + phe-L [cytosol]

59. phosphate transport via ABC system, EC 3.6.3.27
   ATP C10H12N5O13P3 [cytosol] + H2O [cytosol] + Phosphate [extracellular space] -> ADP C10H12N5O10P2 [cytosol] + H+ [cytosol] + 2 Phosphate [cytosol]
   Genes: FAEPRAA2165_00102 and FAEPRAA2165_00098 and FAEPRAA2165_00099 and FAEPRAA2165_00100 and FAEPRAA2165_00748

60. phosphate transport in via Na+ symporter, irreversible
   1.5 Sodium [extracellular space] + Phosphate [extracellular space] -> 1.5 Sodium [cytosol] + Phosphate [cytosol]
   Genes: FAEPRAA2165_02160 or FAEPRAA2165_02366

61. Phenyllactate export
   plac [cytosol] -> plac [extracellular space]

62. L-prolylglycine transport via ABC system
   ATP C10H12N5O13P3 [cytosol] + H2O [cytosol] + L-Prolinylglycine [extracellular space] -> ADP C10H12N5O10P2 [cytosol] + H+ [cytosol] + Phosphate [cytosol] + L-Prolinylglycine [cytosol]
   Genes: (FAEPRAA2165_03219 and FAEPRAA2165_03226 and FAEPRAA2165_03227 and FAEPRAA2165_03228) or (FAEPRAA2165_01210 and FAEPRAA2165_01211 and FAEPRAA2165_01212 and FAEPRAA2165_01213) or (FAEPRAA2165_01170 and FAEPRAA2165_01171 and FAEPRAA2165_01172 and FAEPRAA2165_01173) or (FAEPRAA2165_01378 and FAEPRAA2165_01379 and FAEPRAA2165_01380 and FAEPRAA2165_01381 and FAEPRAA2165_01382) or FAEPRAA2165_01809 or FAEPRAA2165_01555

63. Putrescine-ABC transport, EC 3.6.3.31
   ATP C10H12N5O13P3 [cytosol] + H2O [cytosol] + Putrescine [extracellular space] -> ADP C10H12N5O10P2 [cytosol] + H+ [cytosol] + Phosphate [cytosol] + Putrescine [cytosol]
   Genes: FAEPRAA2165_01628 and FAEPRAA2165_01629 and FAEPRAA2165_01630 and FAEPRAA2165_01631

64. Selenide transport via abc transport
   ATP C10H12N5O13P3 [cytosol] + H2O [cytosol] + Selenide [extracellular space] -> ADP C10H12N5O10P2 [cytosol] + H+ [cytosol] + Phosphate [cytosol] + Selenide [cytosol]

65. L-serine reversible transport via proton symport
   H+ [extracellular space] + ser-L [extracellular space] <-> H+ [cytosol] + ser-L [cytosol]

66. sulfate transport in via proton symport
   H+ [extracellular space] + Sulfate [extracellular space] <-> H+ [cytosol] + Sulfate [cytosol]

67. spermidine transport via ABC system, EC 3.6.3.31
   ATP C10H12N5O13P3 [cytosol] + H2O [cytosol] + Spermidine [extracellular space] -> ADP C10H12N5O10P2 [cytosol] + H+ [cytosol] + Phosphate [cytosol] + Spermidine [cytosol]
   Genes: FAEPRAA2165_01628 and FAEPRAA2165_01629 and FAEPRAA2165_01630 and FAEPRAA2165_01631

68. Starch import, assumed ABC transport
   ATP C10H12N5O13P3 [cytosol] + H2O [cytosol] + Starch, structure 1 (1,6-{7[1,4-Glc], 4[1,4-Glc]}) [extracellular space] -> ADP C10H12N5O10P2 [cytosol] + H+ [cytosol] + Phosphate [cytosol] + Starch, structure 1 (1,6-{7[1,4-Glc], 4[1,4-Glc]}) [cytosol]
   Genes: FAEPRAA2165_00140

69. taurine transport via ABC system, EC 3.6.3.36
   ATP C10H12N5O13P3 [cytosol] + H2O [cytosol] + Taurine C2H7NO3S [[] -> ADP C10H12N5O10P2 [cytosol] + H+ [cytosol] + Phosphate [cytosol] + Taurine C2H7NO3S [[]
   Genes: FAEPRAA2165_00357 and FAEPRAA2165_00359

70. thiamine transport via ABC system
   ATP C10H12N5O13P3 [cytosol] + H2O [cytosol] + Thiamin [extracellular space] -> ADP C10H12N5O10P2 [cytosol] + H+ [cytosol] + Phosphate [cytosol] + Thiamin [cytosol]
   Genes: FAEPRAA2165_01333 and FAEPRAA2165_02788 and FAEPRAA2165_02789 and FAEPRAA2165_02790

71. L-threonine reversible transport via proton symport
   H+ [extracellular space] + thr-L [extracellular space] <-> H+ [cytosol] + thr-L [cytosol]

72. L-tryptophan export via diffusion
   trp-L [cytosol] -> trp-L [extracellular space]

73. L-tyrosine reversible transport via proton symport
   H+ [extracellular space] + tyr-L [extracellular space] <-> H+ [cytosol] + tyr-L [cytosol]

74. urate reversible transport from cytosol
   Urate C5H4N4O3 [cytosol] <-> Urate C5H4N4O3 [extracellular space]

75. D-xylose transport in via proton symport
   H+ [extracellular space] + xyl-D [extracellular space] -> H+ [cytosol] + xyl-D [cytosol]
   Genes: FAEPRAA2165_00802 or FAEPRAA2165_01142 or FAEPRAA2165_02538

76. D-alanine export
   ala-D [cytosol] -> ala-D [extracellular space]

77. D-Alanine-Sodium symporter
   ala-D [extracellular space] + Sodium [extracellular space] -> ala-D [cytosol] + Sodium [cytosol]
   Genes: FAEPRAA2165_00412

78. Copper transport via ABC system, EC 3.6.3.4
   ATP C10H12N5O13P3 [cytosol] + Copper [extracellular space] + H2O [cytosol] -> ADP C10H12N5O10P2 [cytosol] + Copper [cytosol] + H+ [cytosol] + Phosphate [cytosol]
   Genes: FAEPRAA2165_00119 or (FAEPRAA2165_01523 and FAEPRAA2165_03204) or FAEPRAA2165_03256 or FAEPRAA2165_01523

79. Copper export via ATPase, EC 3.6.3, 3.6.3.4
   ATP C10H12N5O13P3 [cytosol] + Copper [cytosol] + H2O [cytosol] -> ADP C10H12N5O10P2 [cytosol] + Copper [extracellular space] + H+ [cytosol] + Phosphate [cytosol]
   Genes: FAEPRAA2165_00119 or (FAEPRAA2165_01523 and FAEPRAA2165_03204) or FAEPRAA2165_03256 or FAEPRAA2165_01523

80. L-glutamine transport via ABC system, EC 3.6.3.21
   ATP C10H12N5O13P3 [cytosol] + gln-L [extracellular space] + H2O [cytosol] -> ADP C10H12N5O10P2 [cytosol] + gln-L [cytosol] + H+ [cytosol] + Phosphate [cytosol]
   Genes: FAEPRAA2165_03088 or FAEPRAA2165_00752

81. L-glutamine export (cytosol to extracellular)
   gln-L [cytosol] -> gln-L [extracellular space]

82. Oxidized glutathione import via ABC system
   ATP C10H12N5O13P3 [cytosol] + Oxidized glutathione [extracellular space] + H2O [cytosol] -> ADP C10H12N5O10P2 [cytosol] + Oxidized glutathione [cytosol] + H+ [cytosol] + Phosphate [cytosol]
   Genes: FAEPRAA2165_03229

83. Oxidized glutathione export via ABC system
   ATP C10H12N5O13P3 [cytosol] + Oxidized glutathione [cytosol] + H2O [cytosol] -> ADP C10H12N5O10P2 [cytosol] + Oxidized glutathione [extracellular space] + H+ [cytosol] + Phosphate [cytosol]
   Genes: FAEPRAA2165_01053

84. Reduced glutathione import via ABC system
   ATP C10H12N5O13P3 [cytosol] + Reduced glutathione [extracellular space] + H2O [cytosol] -> ADP C10H12N5O10P2 [cytosol] + Reduced glutathione [cytosol] + H+ [cytosol] + Phosphate [cytosol]
   Genes: FAEPRAA2165_03229

85. glutathione export via ABC system
   ATP C10H12N5O13P3 [cytosol] + Reduced glutathione [cytosol] + H2O [cytosol] -> ADP C10H12N5O10P2 [cytosol] + Reduced glutathione [extracellular space] + H+ [cytosol] + Phosphate [cytosol]
   Genes: FAEPRAA2165_01053

86. L-histidine transport via ABC system, EC 3.6.3.21
   ATP C10H12N5O13P3 [cytosol] + H2O [cytosol] + his-L [extracellular space] -> ADP C10H12N5O10P2 [cytosol] + H+ [cytosol] + his-L [cytosol] + Phosphate [cytosol]
   Genes: FAEPRAA2165_03374 and FAEPRAA2165_03375 and FAEPRAA2165_03376

87. L-histidine export via diffusion
   his-L [cytosol] -> his-L [extracellular space]

88. L-isoleucine transport via ABC system
   ATP C10H12N5O13P3 [cytosol] + H2O [cytosol] + ile-L [extracellular space] -> ADP C10H12N5O10P2 [cytosol] + H+ [cytosol] + ile-L [cytosol] + Phosphate [cytosol]
   Genes: FAEPRAA2165_01068 and FAEPRAA2165_01069 and FAEPRAA2165_01070 and FAEPRAA2165_01071 and FAEPRAA2165_01072

89. L-isoleucine export via diffusion
   ile-L [cytosol] -> ile-L [extracellular space]
   Genes: FAEPRAA2165_02754 and FAEPRAA2165_02753

90. L-leucine transport via ABC system
   ATP C10H12N5O13P3 [cytosol] + H2O [cytosol] + leu-L [extracellular space] -> ADP C10H12N5O10P2 [cytosol] + H+ [cytosol] + leu-L [cytosol] + Phosphate [cytosol]
   Genes: FAEPRAA2165_01068 and FAEPRAA2165_01069 and FAEPRAA2165_01070 and FAEPRAA2165_01071 and FAEPRAA2165_01072

91. L-leucine export via diffusion
   leu-L [cytosol] -> leu-L [extracellular space]
   Genes: FAEPRAA2165_02754 and FAEPRAA2165_02753

92. L-methionine transport via ABC system
   ATP C10H12N5O13P3 [cytosol] + H2O [cytosol] + met-L [extracellular space] -> ADP C10H12N5O10P2 [cytosol] + H+ [cytosol] + met-L [cytosol] + Phosphate [cytosol]
   Genes: FAEPRAA2165_03033 and FAEPRAA2165_03034 and FAEPRAA2165_03035

93. L-methionine export via diffusion
   met-L [cytosol] -> met-L [extracellular space]

94. magnesium transport via ABC system, EC 3.6.3.2
   ATP C10H12N5O13P3 [cytosol] + H2O [cytosol] + Magnesium [extracellular space] -> ADP C10H12N5O10P2 [cytosol] + H+ [cytosol] + Magnesium [cytosol] + Phosphate [cytosol]

95. magnesium transport in/out via permease (no H+)
   Magnesium [cytosol] <-> Magnesium [extracellular space]
   Genes: FAEPRAA2165_00237 or FAEPRAA2165_01402

96. L-valine transport via ABC system
   ATP C10H12N5O13P3 [cytosol] + H2O [cytosol] + val-L [extracellular space] -> ADP C10H12N5O10P2 [cytosol] + H+ [cytosol] + Phosphate [cytosol] + val-L [cytosol]
   Genes: FAEPRAA2165_01068 and FAEPRAA2165_01069 and FAEPRAA2165_01070 and FAEPRAA2165_01071 and FAEPRAA2165_01072

97. L-valine export via diffusion
   val-L [cytosol] -> val-L [extracellular space]
   Genes: FAEPRAA2165_02754 and FAEPRAA2165_02753

Genes: FAEPRAA2165_00111, FAEPRAA2165_00675, FAEPRAA2165_03527, FAEPRAA2165_00673, FAEPRAA2165_00107, FAEPRAA2165_03108, FAEPRAA2165_03107, FAEPRAA2165_02910, FAEPRAA2165_03110, FAEPRAA2165_01355, FAEPRAA2165_03096, FAEPRAA2165_01979, FAEPRAA2165_01980, FAEPRAA2165_01981, FAEPRAA2165_00621, FAEPRAA2165_00119, FAEPRAA2165_01523, FAEPRAA2165_03204, FAEPRAA2165_03256, FAEPRAA2165_00979, FAEPRAA2165_02449, FAEPRAA2165_02448, FAEPRAA2165_00988, FAEPRAA2165_00975, FAEPRAA2165_00974, FAEPRAA2165_00986, FAEPRAA2165_02980, FAEPRAA2165_02662, FAEPRAA2165_00412, FAEPRAA2165_00214, FAEPRAA2165_01056, FAEPRAA2165_01057, FAEPRAA2165_00736, FAEPRAA2165_01138, FAEPRAA2165_01139, FAEPRAA2165_01137, FAEPRAA2165_00657, FAEPRAA2165_00287, FAEPRAA2165_03088, FAEPRAA2165_00752, FAEPRAA2165_00738, FAEPRAA2165_03219, FAEPRAA2165_03226, FAEPRAA2165_03227, FAEPRAA2165_03228, FAEPRAA2165_01210, FAEPRAA2165_01211, FAEPRAA2165_01212, FAEPRAA2165_01213, FAEPRAA2165_01170, FAEPRAA2165_01171, FAEPRAA2165_01172, FAEPRAA2165_01173, FAEPRAA2165_01378, FAEPRAA2165_01379, FAEPRAA2165_01380, FAEPRAA2165_01381, FAEPRAA2165_01382, FAEPRAA2165_01809, FAEPRAA2165_01555, FAEPRAA2165_03229, FAEPRAA2165_01053, FAEPRAA2165_03374, FAEPRAA2165_03375, FAEPRAA2165_03376, FAEPRAA2165_01068, FAEPRAA2165_01069, FAEPRAA2165_01070, FAEPRAA2165_01071, FAEPRAA2165_01072, FAEPRAA2165_02754, FAEPRAA2165_02753, FAEPRAA2165_02762, FAEPRAA2165_02763, FAEPRAA2165_02764, FAEPRAA2165_02761, FAEPRAA2165_00357, FAEPRAA2165_00359, FAEPRAA2165_01191, FAEPRAA2165_01193, FAEPRAA2165_01190, FAEPRAA2165_01192, FAEPRAA2165_03526, FAEPRAA2165_01771, FAEPRAA2165_01768, FAEPRAA2165_01767, FAEPRAA2165_03525, FAEPRAA2165_01769, FAEPRAA2165_03033, FAEPRAA2165_03034, FAEPRAA2165_03035, FAEPRAA2165_00237, FAEPRAA2165_01402, FAEPRAA2165_01258, FAEPRAA2165_01259, FAEPRAA2165_01260, FAEPRAA2165_02989, FAEPRAA2165_02602, FAEPRAA2165_01816, FAEPRAA2165_00102, FAEPRAA2165_00098, FAEPRAA2165_00099, FAEPRAA2165_00100, FAEPRAA2165_00748, FAEPRAA2165_02160, FAEPRAA2165_02366, FAEPRAA2165_01628, FAEPRAA2165_01629, FAEPRAA2165_01630, FAEPRAA2165_01631, FAEPRAA2165_00140, FAEPRAA2165_01333, FAEPRAA2165_02788, FAEPRAA2165_02789, FAEPRAA2165_02790, FAEPRAA2165_00802, FAEPRAA2165_01142, FAEPRAA2165_02538

Subsystem: Transport